Cardiolipin Biosynthesis CL(8:0/8:0/a-15:0/i-21:0) (SMP0288677, PW290558)

Organism: Homo sapiens
Category: Metabolite Pathway / Metabolic

Description
Cardiolipin (CL) is an important component of the inner mitochondrial membrane where it constitutes about 20% of the total lipid composition. It is essential for the optimal function of numerous enzymes that are involved in mitochondrial energy metabolism (Wikipedia). Cardiolipin biosynthesis occurs mainly in the mitochondria, but there also exists an alternative synthesis route for CDP-diacylglycerol that takes place in the endoplasmic reticulum. This second route may supplement this pathway. All membrane-localized enzymes are coloured dark green in the image. First, dihydroxyacetone phosphate (or glycerone phosphate) from glycolysis is used by the cytosolic enzyme glycerol-3-phosphate dehydrogenase [NAD(+)] to synthesize sn-glycerol 3-phosphate. Second, the mitochondrial outer membrane enzyme glycerol-3-phosphate acyltransferase esterifies an acyl-group to the sn-1 position of sn-glycerol 3-phosphate to form 1-acyl-sn-glycerol 3-phosphate (lysophosphatidic acid or LPA). Third, the enzyme 1-acyl-sn-glycerol-3-phosphate acyltransferase converts LPA into phosphatidic acid (PA or 1,2-diacyl-sn-glycerol 3-phosphate) by esterifying an acyl-group to the sn-2 position of the glycerol backbone. PA is then transferred to the inner mitochondrial membrane to continue cardiolipin synthesis. Fourth, magnesium-dependent phosphatidate cytidylyltransferase catalyzes the conversion of PA into CDP-diacylglycerol. Fifth, CDP-diacylglycerol--glycerol-3-phosphate 3-phosphatidyltransferase synthesizes phosphatidylglycerophosphate (PGP). Sixth, phosphatidylglycerophosphatase and protein-tyrosine phosphatase dephosphorylates PGP to form phosphatidylglycerol (PG). Last, cardiolipin synthase catalyzes the synthesis of cardiolipin by transferring a phosphatidyl group from a second CDP-diacylglycerol to PG. It requires a divalent metal cation cofactor.

Reactions among these elements
1. Dihydroxyacetone phosphate + NADH => Glycerol 3-phosphate + NAD; catalyst: Glycerol-3-phosphate dehydrogenase [NAD(+)], cytoplasmic (GPD1)
2. Octanoyl-CoA + Glycerol 3-phosphate => Coenzyme A + LysoPA(8:0/0:0); catalyst: Glycerol-3-phosphate acyltransferase (GPAM)
3. LysoPA(8:0/0:0) + Octanoyl-CoA => Coenzyme A + PA(8:0/8:0); catalyst: 1-Acyl-sn-glycerol-3-phosphate acyltransferase epsilon

Proteins
Glycerol-3-phosphate dehydrogenase [NAD(+)], cytoplasmic (GPD1, P21695); 1-Acyl-sn-glycerol-3-phosphate acyltransferase epsilon (AGPAT5, Q9NUQ2); Phosphatidate cytidylyltransferase 2 (CDS2, O95674); CDP-diacylglycerol--glycerol-3-phosphate 3-phosphatidyltransferase, mitochondrial (PGS1, Q32NB8); Phosphatidylglycerophosphatase and protein-tyrosine phosphatase 1 (PTPMT1, Q8WUK0); Cardiolipin synthase (CRLS1, Q9UJA2); Glycerol-3-phosphate acyltransferase

Genes in the diagram
GPAM

Metabolites
CDP-DG(a-15:0/i-21:0); Coenzyme A; Cytidine monophosphate; Cytidine triphosphate; Dihydroxyacetone phosphate; Glycerol 3-phosphate; Hydrogen Ion; LysoPA(8:0/0:0); NAD; NADH; Octanoyl-CoA; PA(8:0/8:0); PG(16:0/16:0); Phosphate; Pyrophosphate; Water

References
PMID 16678169, PMID 21173190, PMID 22409430, PMID 18238778, PMID 16460752, PMID 24549054, PMID 7772607, PMID 14702039, PMID 17974005